dTDP-L-rhamnose biosynthesis in Ruminococcus sp.
Subsystem of Generated by homology with MetaCyc database (JunGeng/Microbiota-D3), a genome-scale metabolic model of Ruminococcus sp.. It holds 3 reactions and 3 genes.

reaction | equation | compartment | EC | gene rule | PMID
glucose-1-phosphate thymidylyltransferase;dTDP-glucose pyrophosphorylase | alpha-D-glucopyranose 1-phosphate + H+ + dTTP -> dTDP-alpha-D-glucose + diphosphate | system | 2.7.7.24 | YP_007783507.1 | -
dTDP-glucose 4,6-dehydratase;dTDP-D-glucose 4,6-dehydratase;dTDP-glucose-4,6-dehydratase | dTDP-alpha-D-glucose -> dTDP-4-dehydro-6-deoxy-alpha-D-glucopyranose + H2O | system | 4.2.1.46 | YP_007783506.1 | -
dTDP-4-dehydro-6-deoxy-alpha-D-glucose 3,5-epimerase;dTDP-4-dehydrorhamnose 3,5-epimerase;dTDP-4-keto-6-deoxyglucose 3,5-epimerase;dTDP-4-dehydro-6-deoxy-glucose-3,5-epimerase;dTDP-alpha-L-rhamnose synthase | dTDP-4-dehydro-6-deoxy-alpha-D-glucopyranose -> dTDP-4-dehydro-beta-L-rhamnose | system | 5.1.3.13 | YP_007785254.1 | -